One subsystem of AGORA2 Campylobacter jejuni subsp jejuni S3, a genome-scale metabolic model of Campylobacter jejuni subsp jejuni S3, version 2.01: 10 reactions and 12 genes.

1. D-Glutamate hydro-lyase (cyclizing)
   D-Glutamate <=> 5-Oxo-D-proline + H2O  (cytosol)
   Genes: CJS3_RS01500

2. glutamate racemase, EC 5.1.1.3
   D-Glutamate <=> L-glutamate  (cytosol)
   Genes: 718271.4.1724.peg

3. L-Alanine Transaminase, EC 2.6.1.2
   2-Oxoglutarate + L-alanine <=> L-glutamate + Pyruvate  (cytosol)

4. ATP:L-glutamate 1-phosphotransferase
   ATP + L-glutamate + H+ <=> ADP + L-Glutamyl 1-phosphate  (cytosol)
   Genes: CJS3_RS07355 or WP_011049975.1

5. Glutamine Synthetase, EC 6.3.1.2
   ATP + L-glutamate + Ammonium => ADP + L-glutamine + H+ + phosphate  (cytosol)
   Genes: 718271.4.745_18.peg

6. L-Glutamate:NADP+ oxidoreductase (transaminating), EC 1.4.1.13
   2 L-glutamate + NADP+ <=> 2-Oxoglutarate + L-glutamine + H+ + NADPH  (cytosol)
   Genes: CJS3_RS00040 and CJS3_RS00035

7. glutamate synthase (NADH2), EC 1.4.1.13
   2-Oxoglutarate + L-glutamine + H+ + NADH => 2 L-glutamate + NAD+  (cytosol)
   Genes: 718271.4.7_1.peg or 718271.4.8_2.peg

8. Glutamate Decarboxylase, EC 4.1.1.15
   L-glutamate + H+ => 4-Aminobutanoate + CO2  (cytosol)
   Genes: CJS3_RS04010 or WP_010891885.1

9. 1-pyrroline-5-carboxylate dehydrogenase, EC 1.5.1.12
   1-Pyrroline-5-carboxylate + 2 H2O + NAD+ => L-glutamate + H+ + NADH  (cytosol)
   Genes: CJS3_RS07785

10. 1-pyrroline-5-carboxylate dehydrogenase, EC 1.5.1.12
   L-Glutamate 5-semialdehyde + H2O + NAD+ => L-glutamate + 2 H+ + NADH  (cytosol)
   Genes: CJS3_RS07785

Subsystem: Glutamate metabolism